A KEGG organism pathway
Organism: Kosakonia oryzendophytica (Prokaryotes > Bacteria > Enterobacteria > Kosakonia)
Projected from a reference pathway through KEGG orthologs, so not all of it need apply to this organism.
Only part of this genome's gene assignments is listed here. (part 1 of 2)

[Reaction sequence 1]
1. beta-D-Glucose 6-phosphate <=> D-Glucono-1,5-lactone 6-phosphate. beta-D-Glucose 6-phosphate + NADP+ <=> D-Glucono-1,5-lactone 6-phosphate + NADPH + H+ (R02736, EC 1.1.1.363, 1.1.1.49). Catalysed by glucose-6-phosphate 1-dehydrogenase: zwf (O9K67_10375). Alternatively: beta-D-Glucose 6-phosphate + NAD+ <=> D-Glucono-1,5-lactone 6-phosphate + NADH + H+ (R10907, EC 1.1.1.363). Catalysed by glucose-6-phosphate 1-dehydrogenase: zwf.
2. D-Glucono-1,5-lactone 6-phosphate <=> 6-Phospho-D-gluconate. D-Glucono-1,5-lactone 6-phosphate + H2O <=> 6-Phospho-D-gluconate (R02035, EC 3.1.1.31). Catalysed by 6-phosphogluconolactonase: pgl (O9K67_17010).
3. 6-Phospho-D-gluconate <=> D-Ribulose 5-phosphate. 6-Phospho-D-gluconate + NADP+ <=> D-Ribulose 5-phosphate + CO2 + NADPH + H+ (R01528, EC 1.1.1.44). Catalysed by 6-phosphogluconate dehydrogenase: gndA (O9K67_08720). Alternatively: 6-Phospho-D-gluconate + NAD+ <=> D-Ribulose 5-phosphate + CO2 + NADH + H+ (R10221, EC 1.1.1.343). Catalysed by 6-phosphogluconate dehydrogenase: gndA.
4. D-Ribulose 5-phosphate <=> D-Xylulose 5-phosphate (R01529, EC 5.1.3.1). Catalysed by ribulose-phosphate 3-epimerase: rpe (O9K67_02055).
5. From the product of step 3: D-Ribulose 5-phosphate <=> D-Ribose 5-phosphate. D-Ribose 5-phosphate <=> D-Ribulose 5-phosphate (R01056, EC 5.3.1.6). Catalysed by ribose 5-phosphate isomerase A: rpiA (O9K67_04110).
6. D-Ribose 5-phosphate + D-Xylulose 5-phosphate <=> Sedoheptulose 7-phosphate + D-Glyceraldehyde 3-phosphate. Sedoheptulose 7-phosphate + D-Glyceraldehyde 3-phosphate <=> D-Ribose 5-phosphate + D-Xylulose 5-phosphate (R01641, EC 2.2.1.1). Catalysed by transketolase: O9K67_07725.
7. Sedoheptulose 7-phosphate + D-Glyceraldehyde 3-phosphate <=> D-Erythrose 4-phosphate + D-Fructose 6-phosphate (R08575, EC 2.2.1.2). Catalysed by transaldolase: tal (O9K67_06970), tal (O9K67_20980).
8. D-Erythrose 4-phosphate + D-Xylulose 5-phosphate <=> D-Fructose 6-phosphate + D-Glyceraldehyde 3-phosphate. D-Fructose 6-phosphate + D-Glyceraldehyde 3-phosphate <=> D-Erythrose 4-phosphate + D-Xylulose 5-phosphate (R01067, EC 2.2.1.1). Catalysed by transketolase: O9K67_07725.
9. D-Fructose 6-phosphate <=> alpha-D-Glucose 6-phosphate. alpha-D-Glucose 6-phosphate <=> D-Fructose 6-phosphate (R13199, EC 5.3.1.9). Catalysed by glucose-6-phosphate isomerase: pgi (O9K67_23095).
10. alpha-D-Glucose 6-phosphate <=> beta-D-Glucose 6-phosphate (R02739, EC 5.1.3.15, 5.3.1.9). Catalysed by glucose-6-phosphate 1-epimerase: O9K67_14640; glucose-6-phosphate isomerase: pgi.

[Reaction sequence 2]
1. beta-D-Glucose 6-phosphate <=> D-Glucono-1,5-lactone 6-phosphate. Reaction R02736 (zwf), as in step 1 of reaction sequence 1.
2. D-Glucono-1,5-lactone 6-phosphate <=> 6-Phospho-D-gluconate. Reaction R02035 (pgl), as in step 2 of reaction sequence 1.
3. 6-Phospho-D-gluconate <=> 2-Dehydro-3-deoxy-6-phospho-D-gluconate. 6-Phospho-D-gluconate <=> 2-Dehydro-3-deoxy-6-phospho-D-gluconate + H2O (R02036, EC 4.2.1.12). Catalysed by phosphogluconate dehydratase: edd (O9K67_10380).
4. 2-Dehydro-3-deoxy-6-phospho-D-gluconate <=> D-Glyceraldehyde 3-phosphate + Pyruvate (R05605, EC 4.1.2.14). Catalysed by 2-dehydro-3-deoxyphosphogluconate aldolase / (4S)-4-hydroxy-2-oxoglutarate aldolase: kdgA (O9K67_10385).

[Reaction sequence 3]
1. Sulfate <=> Adenylyl sulfate. ATP + Sulfate <=> Diphosphate + Adenylyl sulfate (R00529, EC 2.7.7.4). Catalysed by sulfate adenylyltransferase subunit 1: cysN (O9K67_04750); sulfate adenylyltransferase subunit 2: cysD (O9K67_04745).
2. Adenylyl sulfate <=> 3'-Phosphoadenylyl sulfate. ATP + Adenylyl sulfate <=> ADP + 3'-Phosphoadenylyl sulfate (R00509, EC 2.7.1.25). Catalysed by adenylylsulfate kinase: cysC (O9K67_04755).
3. 3'-Phosphoadenylyl sulfate <=> Sulfite. Thioredoxin + 3'-Phosphoadenylyl sulfate <=> Thioredoxin disulfide + Sulfite + Adenosine 3',5'-bisphosphate (R02021, EC 1.8.4.8). Catalysed by phosphoadenosine phosphosulfate reductase: cysH (O9K67_19920).
4. Sulfite <=> Hydrogen sulfide. Hydrogen sulfide + 3 NADP+ + 3 H2O <=> Sulfite + 3 NADPH + 3 H+ (R00858, EC 1.8.1.2). Catalysed by sulfite reductase (NADPH) hemoprotein beta-component: cysI (O9K67_19925).

[Reaction sequence 4]
1. Nitrate <=> Nitrite. Nitrite + Acceptor + H2O <=> Nitrate + Reduced acceptor (R00798, EC 1.7.99.-). Catalysed by nitrate reductase / nitrite oxidoreductase, alpha subunit: O9K67_11355; nitrate reductase / nitrite oxidoreductase, beta subunit: narH (O9K67_11360); nitrate reductase gamma subunit: narI (O9K67_11370). Alternatively: Nitrate + Hydroquinone <=> Nitrite + Quinone + H2O (R09497, EC 1.7.5.1). Catalysed by nitrate reductase / nitrite oxidoreductase, alpha subunit: O9K67_11355; nitrate reductase / nitrite oxidoreductase, beta subunit: narH; nitrate reductase gamma subunit: narI.
2. Nitrite <=> Ammonia. Ammonia + 3 NAD+ + 2 H2O <=> Nitrite + 3 NADH + 3 H+ (R00787, EC 1.7.1.15, 1.7.1.4). Catalysed by nitrite reductase [NAD(P)H]: nirB (O9K67_05080); nitrite reductase (NADH) large subunit: nirB (O9K67_02085); nitrite reductase (NADH) small subunit: nirD (O9K67_02080).

[Reaction sequence 5]
1. Acetyl-CoA <=> Acetyl phosphate. Acetyl-CoA + Orthophosphate <=> CoA + Acetyl phosphate (R00230, EC 2.3.1.8). Catalysed by phosphate acetyltransferase: pta (O9K67_07735).
2. Acetyl phosphate <=> Acetate. ATP + Acetate <=> ADP + Acetyl phosphate (R00315, EC 2.7.2.1). Catalysed by acetate kinase: ackA (O9K67_07740).

[Reaction sequence 6]
1. Phosphoenolpyruvate + CO2 <=> Oxaloacetate. Orthophosphate + Oxaloacetate <=> H2O + Phosphoenolpyruvate + CO2 (R00345, EC 4.1.1.31). Catalysed by phosphoenolpyruvate carboxylase: ppc (O9K67_23915).
2. Oxaloacetate <=> (S)-Malate. (S)-Malate + NAD+ <=> Oxaloacetate + NADH + H+ (R00342, EC 1.1.1.37). Catalysed by malate dehydrogenase: mdh (O9K67_02730).

[Reaction sequence 7 (genes listed for only part of it)]
1. Acetyl-CoA <=> Pyruvate. 2 Reduced ferredoxin + Acetyl-CoA + CO2 + 2 H+ <=> 2 Oxidized ferredoxin + Pyruvate + CoA (R01196, EC 1.2.7.1). Catalysed by pyruvate-ferredoxin/flavodoxin oxidoreductase: nifJ (O9K67_11850), nifJ (O9K67_12960). Alternatively: Pyruvate + CoA + Oxidized flavodoxin <=> Acetyl-CoA + CO2 + Reduced flavodoxin (R10866, EC 1.2.8.1). Catalysed by pyruvate-ferredoxin/flavodoxin oxidoreductase: nifJ.
2. Pyruvate <=> Phosphoenolpyruvate. ATP + Pyruvate + H2O <=> AMP + Phosphoenolpyruvate + Orthophosphate (R00199, EC 2.7.9.2). Catalysed by pyruvate, water dikinase: ppsA (O9K67_14355).
3. Phosphoenolpyruvate <=> Oxaloacetate. Reaction R00345 (ppc), as in step 1 of reaction sequence 6.
4. Oxaloacetate <=> (S)-Malate. Reaction R00342 (mdh), as in step 2 of reaction sequence 6.
5. (S)-Malate <=> Fumarate. (S)-Malate <=> Fumarate + H2O (R01082, EC 4.2.1.2). Catalysed by fumarate hydratase D: fumD (O9K67_14445); fumarate hydratase, class I: fumA (O9K67_10915), fumA (O9K67_13700); fumarate hydratase, class II: fumC (O9K67_13695).
6. Fumarate <=> Succinate. Quinone + Succinate <=> Hydroquinone + Fumarate (R02164, EC 1.3.5.1). Catalysed by succinate dehydrogenase flavoprotein subunit: sdhA (O9K67_17205); succinate dehydrogenase iron-sulfur subunit: sdhB (O9K67_17200); succinate dehydrogenase cytochrome b subunit: sdhC (O9K67_17215); succinate dehydrogenase membrane anchor subunit: sdhD (O9K67_17210); succinate dehydrogenase flavoprotein subunit: frdA (O9K67_22410); succinate dehydrogenase iron-sulfur subunit: O9K67_22415; succinate dehydrogenase subunit C: frdC (O9K67_22420); succinate dehydrogenase subunit D: frdD (O9K67_22425).
7. Succinate <=> Succinyl-CoA. ATP + Succinate + CoA <=> ADP + Orthophosphate + Succinyl-CoA (R00405, EC 6.2.1.5). Catalysed by succinyl-CoA synthetase alpha subunit: sucD (O9K67_17180); succinyl-CoA synthetase beta subunit: sucC (O9K67_17185).
8. Succinyl-CoA <=> 2-Oxoglutarate. Reaction R01197.
9. 2-Oxoglutarate <=> Isocitrate. Isocitrate + NADP+ <=> 2-Oxoglutarate + CO2 + NADPH + H+ (R00267, EC 1.1.1.42). Catalysed by isocitrate dehydrogenase: icd (O9K67_14865).
10. Isocitrate <=> cis-Aconitate. Isocitrate <=> cis-Aconitate + H2O (R01900, EC 4.2.1.3). Catalysed by aconitate hydratase 2 / 2-methylisocitrate dehydratase: acnB (O9K67_20530); aconitate hydratase A / 2-methylisocitrate dehydratase: acnA (O9K67_11645).
11. cis-Aconitate <=> Citrate. Citrate <=> cis-Aconitate + H2O (R01325, EC 4.2.1.3). Catalysed by aconitate hydratase 2 / 2-methylisocitrate dehydratase: acnB; aconitate hydratase A / 2-methylisocitrate dehydratase: acnA.
12. Citrate <=> (3S)-Citryl-CoA. Reaction R01322.
13. (3S)-Citryl-CoA <=> Oxaloacetate + Acetyl-CoA. Reaction R00354.

[Reaction sequence 8 (genes listed for only part of it)]
1. CO2 + D-Ribulose 1,5-bisphosphate <=> 3-Phospho-D-glycerate. Reaction R00024.
2. 3-Phospho-D-glycerate <=> 3-Phospho-D-glyceroyl phosphate. ATP + 3-Phospho-D-glycerate <=> ADP + 3-Phospho-D-glyceroyl phosphate (R01512, EC 2.7.2.3). Catalysed by phosphoglycerate kinase: pgk (O9K67_04080).
3. 3-Phospho-D-glyceroyl phosphate <=> D-Glyceraldehyde 3-phosphate. D-Glyceraldehyde 3-phosphate + Orthophosphate + NAD+ <=> 3-Phospho-D-glyceroyl phosphate + NADH + H+ (R01061, EC 1.2.1.12). Catalysed by glyceraldehyde 3-phosphate dehydrogenase (phosphorylating): gap (O9K67_10985), gap (O9K67_11940), gapA (O9K67_14635).
4. D-Glyceraldehyde 3-phosphate <=> Glycerone phosphate (R01015, EC 5.3.1.1). Catalysed by triosephosphate isomerase (TIM): tpiA (O9K67_24030).
5. D-Glyceraldehyde 3-phosphate + Glycerone phosphate <=> D-Fructose 1,6-bisphosphate. D-Fructose 1,6-bisphosphate <=> Glycerone phosphate + D-Glyceraldehyde 3-phosphate (R01068, EC 4.1.2.13). Catalysed by fructose-bisphosphate aldolase, class II: fbaA (O9K67_04085), O9K67_22670; fructose-bisphosphate aldolase, class I: fbaB (O9K67_08430).
6. D-Fructose 1,6-bisphosphate <=> D-Fructose 6-phosphate. D-Fructose 1,6-bisphosphate + H2O <=> D-Fructose 6-phosphate + Orthophosphate (R00762, EC 3.1.3.11). Catalysed by fructose-1,6-bisphosphatase II: glpX (O9K67_24010); fructose-1,6-bisphosphatase I: fbp (O9K67_22050).
7. D-Fructose 6-phosphate + D-Glyceraldehyde 3-phosphate <=> D-Erythrose 4-phosphate + D-Xylulose 5-phosphate. Reaction R01067 (O9K67_07725), as in step 8 of reaction sequence 1.
8. D-Erythrose 4-phosphate + Glycerone phosphate <=> Sedoheptulose 1,7-bisphosphate. Sedoheptulose 1,7-bisphosphate <=> Glycerone phosphate + D-Erythrose 4-phosphate (R01829, EC 4.1.2.13). Catalysed by fructose-bisphosphate aldolase, class II: fbaA, O9K67_22670; fructose-bisphosphate aldolase, class I: fbaB.
9. From the product of step 7: D-Erythrose 4-phosphate + D-Fructose 6-phosphate <=> Sedoheptulose 7-phosphate + D-Glyceraldehyde 3-phosphate. Reaction R08575 (tal), as in step 7 of reaction sequence 1.
10. From the product of step 8: Sedoheptulose 1,7-bisphosphate <=> Sedoheptulose 7-phosphate. Reaction R01845.
11. Sedoheptulose 7-phosphate + D-Glyceraldehyde 3-phosphate <=> D-Ribose 5-phosphate + D-Xylulose 5-phosphate. Reaction R01641 (O9K67_07725), as in step 6 of reaction sequence 1.
12. D-Ribose 5-phosphate <=> D-Ribulose 5-phosphate. Reaction R01056 (rpiA), as in step 5 of reaction sequence 1.
13. From the product of step 11: D-Xylulose 5-phosphate <=> D-Ribulose 5-phosphate. Reaction R01529 (rpe), as in step 4 of reaction sequence 1.
14. D-Ribulose 5-phosphate <=> D-Ribulose 1,5-bisphosphate. Reaction R01523.

[Reaction sequence 9 (genes listed for only part of it)]
1. Oxaloacetate + Propanoyl-CoA <=> 2-Methylcitrate. Reaction R00931.
2. 2-Methylcitrate <=> 2-Methyl-trans-aconitate. Reaction R11263.
3. 2-Methyl-trans-aconitate <=> (Z)-But-2-ene-1,2,3-tricarboxylate. Reaction R11264.
4. (Z)-But-2-ene-1,2,3-tricarboxylate <=> (2S,3R)-3-Hydroxybutane-1,2,3-tricarboxylate. (2S,3R)-3-Hydroxybutane-1,2,3-tricarboxylate <=> (Z)-But-2-ene-1,2,3-tricarboxylate + H2O (R04425, EC 4.2.1.99). Catalysed by aconitate hydratase 2 / 2-methylisocitrate dehydratase: acnB; aconitate hydratase A / 2-methylisocitrate dehydratase: acnA.
5. (2S,3R)-3-Hydroxybutane-1,2,3-tricarboxylate <=> Succinate. (2S,3R)-3-Hydroxybutane-1,2,3-tricarboxylate <=> Pyruvate + Succinate (R00409, EC 4.1.3.30). Catalysed by isocitrate/methylisocitrate lyase: aceA (O9K67_23175).
6. Succinate <=> Fumarate. Reaction R02164 (sdhA, sdhB, sdhC, sdhD, frdA, O9K67_22415, frdC, frdD), as in step 6 of reaction sequence 7.
7. Fumarate <=> (S)-Malate. Reaction R01082 (fumD, fumA, fumC), as in step 5 of reaction sequence 7.
8. (S)-Malate <=> Oxaloacetate. Reaction R00342 (mdh), as in step 2 of reaction sequence 6. Alternatively: (S)-Malate + Quinone <=> Oxaloacetate + Hydroquinone (R00361, EC 1.1.5.4). Catalysed by malate dehydrogenase (quinone): mqo (O9K67_08010), mqo (O9K67_10950).

[Further reactions]
  Acetyl-CoA <=> Malonyl-CoA. ATP + Acetyl-CoA + HCO3- <=> ADP + Orthophosphate + Malonyl-CoA (R00742, EC 6.4.1.2). Catalysed by acetyl-CoA carboxylase carboxyl transferase subunit alpha: accA (O9K67_20250); acetyl-CoA carboxylase carboxyl transferase subunit beta: accD (O9K67_07595).
  3-Hydroxypropionyl-CoA <=> Propenoyl-CoA. 3-Hydroxypropionyl-CoA <=> Propenoyl-CoA + H2O (R03045, EC 4.2.1.17). Catalysed by 3-hydroxyacyl-CoA dehydrogenase / enoyl-CoA hydratase / 3-hydroxybutyryl-CoA epimerase: fadJ (O9K67_07500); 3-hydroxyacyl-CoA dehydrogenase / enoyl-CoA hydratase / 3-hydroxybutyryl-CoA epimerase / enoyl-CoA isomerase: fadB (O9K67_23445).
  Crotonoyl-CoA <=> (S)-3-Hydroxybutanoyl-CoA. (S)-3-Hydroxybutanoyl-CoA <=> Crotonoyl-CoA + H2O (R03026, EC 4.2.1.17). Catalysed by 3-hydroxyacyl-CoA dehydrogenase / enoyl-CoA hydratase / 3-hydroxybutyryl-CoA epimerase: fadJ; 3-hydroxyacyl-CoA dehydrogenase / enoyl-CoA hydratase / 3-hydroxybutyryl-CoA epimerase / enoyl-CoA isomerase: fadB.
  (S)-3-Hydroxybutanoyl-CoA <=> Acetoacetyl-CoA. (S)-3-Hydroxybutanoyl-CoA + NAD+ <=> Acetoacetyl-CoA + NADH + H+ (R01975, EC 1.1.1.35). Catalysed by 3-hydroxyacyl-CoA dehydrogenase / enoyl-CoA hydratase / 3-hydroxybutyryl-CoA epimerase: fadJ; 3-hydroxyacyl-CoA dehydrogenase / enoyl-CoA hydratase / 3-hydroxybutyryl-CoA epimerase / enoyl-CoA isomerase: fadB.
  Acetoacetyl-CoA <=> Acetyl-CoA. 2 Acetyl-CoA <=> CoA + Acetoacetyl-CoA (R00238, EC 2.3.1.16, 2.3.1.9). Catalysed by acetyl-CoA C-acetyltransferase: O9K67_04460, O9K67_18675; acetyl-CoA acyltransferase: fadI (O9K67_07495), fadA (O9K67_23450).
  Acetaldehyde <=> Acetyl-CoA. Acetaldehyde + CoA + NAD+ <=> Acetyl-CoA + NADH + H+ (R00228, EC 1.2.1.10). Catalysed by acetaldehyde dehydrogenase / alcohol dehydrogenase: adhE (O9K67_11465).
  Isocitrate <=> Oxalosuccinate. Isocitrate + NADP+ <=> Oxalosuccinate + NADPH + H+ (R01899, EC 1.1.1.42). Catalysed by isocitrate dehydrogenase: icd.
  Oxalosuccinate <=> 2-Oxoglutarate. Oxalosuccinate <=> 2-Oxoglutarate + CO2 (R00268, EC 1.1.1.42). Catalysed by isocitrate dehydrogenase: icd.
  2-Oxoglutarate <=> L-Glutamate. L-Glutamate + NADP+ + H2O <=> 2-Oxoglutarate + Ammonia + NADPH + H+ (R00248, EC 1.4.1.13, 1.4.1.4). Catalysed by glutamate dehydrogenase (NADP+): gdhA (O9K67_14585); glutamate synthase (NADPH) large chain: gltB (O9K67_02780); glutamate synthase (NADPH) small chain: O9K67_02775.
  5-Oxopentanoate <=> Glutarate. 5-Oxopentanoate + NAD+ + H2O <=> Glutarate + NADH + H+ (R02401, EC 1.2.1.20). Catalysed by succinate-semialdehyde dehydrogenase / glutarate-semialdehyde dehydrogenase: O9K67_02705.
  L-Lysine <=> D-Lysine (R00460, EC 5.1.1.10). Catalysed by amino-acid racemase: O9K67_04530.
  Glycine <=> L-Serine. 5,10-Methylenetetrahydrofolate + Glycine + H2O <=> Tetrahydrofolate + L-Serine (R00945, EC 2.1.2.1). Catalysed by glycine hydroxymethyltransferase: glyA (O9K67_06510).
  Hydroxypyruvate <=> D-Glycerate. D-Glycerate + NAD+ <=> Hydroxypyruvate + NADH + H+ (R01388, EC 1.1.1.81). Catalysed by glyoxylate/hydroxypyruvate/2-ketogluconate reductase: ghrB (O9K67_00885); glyoxylate/hydroxypyruvate reductase: ghrA (O9K67_15345).
  D-Glycerate <=> 2-Phospho-D-glycerate. D-Glycerate + ATP <=> 2-Phospho-D-glycerate + ADP (R08572, EC 2.7.1.165). Catalysed by glycerate 2-kinase: O9K67_19990.
  2-Phospho-D-glycerate <=> Phosphoenolpyruvate. 2-Phospho-D-glycerate <=> Phosphoenolpyruvate + H2O (R00658, EC 4.2.1.11). Catalysed by enolase 1/2/3: eno (O9K67_19960).
  5-Carboxy-2-pentenoyl-CoA <=> (3S)-3-Hydroxyadipyl-CoA. 5-Carboxy-2-pentenoyl-CoA + H2O <=> (3S)-3-Hydroxyadipyl-CoA (R06942, EC 4.2.1.17). Catalysed by 3-hydroxyacyl-CoA dehydrogenase / enoyl-CoA hydratase / 3-hydroxybutyryl-CoA epimerase: fadJ; 3-hydroxyacyl-CoA dehydrogenase / enoyl-CoA hydratase / 3-hydroxybutyryl-CoA epimerase / enoyl-CoA isomerase: fadB.
  (3S)-3-Hydroxyadipyl-CoA <=> 3-Oxoadipyl-CoA. (3S)-3-Hydroxyadipyl-CoA + NAD+ <=> 3-Oxoadipyl-CoA + NADH + H+ (R06941, EC 1.1.1.35). Catalysed by 3-hydroxyacyl-CoA dehydrogenase / enoyl-CoA hydratase / 3-hydroxybutyryl-CoA epimerase: fadJ; 3-hydroxyacyl-CoA dehydrogenase / enoyl-CoA hydratase / 3-hydroxybutyryl-CoA epimerase / enoyl-CoA isomerase: fadB.
  3-Oxoadipyl-CoA <=> Succinyl-CoA. Succinyl-CoA + Acetyl-CoA <=> CoA + 3-Oxoadipyl-CoA (R00829, EC 2.3.1.16). Catalysed by acetyl-CoA acyltransferase: fadI, fadA.
  Acetate <=> Acetyl-CoA. ATP + Acetate + CoA <=> AMP + Diphosphate + Acetyl-CoA (R00235, EC 6.2.1.1). Catalysed by acetyl-CoA synthetase: acs (O9K67_22720).
  CO2 <=> Formate. CO2 + Hydrogen <=> Formate (R12754, EC 1.17.98.5). Catalysed by formate dehydrogenase (hydrogenase) / hydrogen-dependent carbon dioxide reductase: fdhF (O9K67_05260), fdhF (O9K67_22685).
  10-Formyltetrahydrofolate <=> 5,10-Methenyltetrahydrofolate. 5,10-Methenyltetrahydrofolate + H2O <=> 10-Formyltetrahydrofolate + H+ (R01655, EC 3.5.4.9). Catalysed by methylenetetrahydrofolate dehydrogenase (NADP+) / methenyltetrahydrofolate cyclohydrolase: folD (O9K67_18715).
  5,10-Methenyltetrahydrofolate <=> 5,10-Methylenetetrahydrofolate. 5,10-Methylenetetrahydrofolate + NADP+ <=> 5,10-Methenyltetrahydrofolate + NADPH (R01220, EC 1.5.1.5). Catalysed by methylenetetrahydrofolate dehydrogenase (NADP+) / methenyltetrahydrofolate cyclohydrolase: folD.
  5,10-Methylenetetrahydrofolate <=> 5-Methyltetrahydrofolate. 5-Methyltetrahydrofolate + NAD+ <=> 5,10-Methylenetetrahydrofolate + NADH + H+ (R07168, EC 1.5.1.54). Catalysed by methylenetetrahydrofolate reductase (NADH): metF (O9K67_23935).
  Cadaverine <=> 5-Aminopentanal. Cadaverine + 2-Oxoglutarate <=> 5-Aminopentanal + L-Glutamate (R12214, EC 2.6.1.82). Catalysed by putrescine aminotransferase: ygjG (O9K67_03290).
  5-Aminopentanal <=> 5-Aminopentanoate. 5-Aminopentanal + NAD+ + H2O <=> 5-Aminopentanoate + NADH + H+ (R12215, EC 1.2.1.19). Catalysed by aminobutyraldehyde dehydrogenase: patD (O9K67_12180).
  (2R)-3-Sulfolactate <=> 3-Sulfopyruvate. (2R)-3-Sulfolactate + NAD+ <=> 3-Sulfopyruvate + NADH + H+ (R07136, EC 1.1.1.37). Catalysed by malate dehydrogenase: mdh.
  L-Aspartate <=> 4-Phospho-L-aspartate. ATP + L-Aspartate <=> ADP + 4-Phospho-L-aspartate (R00480, EC 2.7.2.4). Catalysed by aspartate kinase: lysC (O9K67_12870), lysC (O9K67_23100); bifunctional aspartokinase / homoserine dehydrogenase 1: thrA (O9K67_21010).
  4-Phospho-L-aspartate <=> L-Aspartate 4-semialdehyde. L-Aspartate 4-semialdehyde + Orthophosphate + NADP+ <=> 4-Phospho-L-aspartate + NADPH + H+ (R02291, EC 1.2.1.11). Catalysed by aspartate-semialdehyde dehydrogenase: asd (O9K67_01850).
  Ascorbate <=> L-Ascorbate 6-phosphate. Protein N(pi)-phospho-L-histidine + Ascorbate <=> Protein histidine + L-Ascorbate 6-phosphate (R07671, EC 2.7.1.194). Catalysed by ascorbate PTS system EIIA or EIIAB component: O9K67_12515; ascorbate PTS system EIIC component: O9K67_07720.
  3-Dehydro-L-gulonate 6-phosphate <=> L-Xylulose 5-phosphate. 3-Dehydro-L-gulonate 6-phosphate + H+ <=> L-Xylulose 5-phosphate + CO2 (R07125, EC 4.1.1.85). Catalysed by 3-dehydro-L-gulonate-6-phosphate decarboxylase: ulaD (O9K67_17705).
  L-Ribulose 5-phosphate <=> D-Xylulose 5-phosphate (R05850, EC 5.1.3.4). Catalysed by L-ribulose-5-phosphate 4-epimerase: araD (O9K67_17695), araD (O9K67_20810).
  D-Galacturonate <=> D-Tagaturonate (R01983, EC 5.3.1.12). Catalysed by glucuronate isomerase: uxaC (O9K67_03220), uxaC (O9K67_13310).
  D-Fructose 6-phosphate <=> D-Fructose 1,6-bisphosphate. ATP + D-Fructose 6-phosphate <=> ADP + D-Fructose 1,6-bisphosphate (R00756, EC 2.7.1.11). Catalysed by 6-phosphofructokinase 1: pfkA (O9K67_24050); 6-phosphofructokinase 2: pfkB (O9K67_14465).
  Oxaloacetate <=> Phosphoenolpyruvate. ATP + Oxaloacetate <=> ADP + Phosphoenolpyruvate + CO2 (R00341, EC 4.1.1.49). Catalysed by phosphoenolpyruvate carboxykinase (ATP): pckA (O9K67_01975).
  (S)-Malate <=> Pyruvate + CO2. (S)-Malate + NADP+ <=> Pyruvate + CO2 + NADPH + H+ (R00216, EC 1.1.1.40). Catalysed by malate dehydrogenase (oxaloacetate-decarboxylating)(NADP+): maeB (O9K67_06975).
  Nitrite <=> Ammonia. Ammonia + 3 NADP+ + 2 H2O <=> Nitrite + 3 NADPH + 3 H+ (R00789, EC 1.7.1.4). Catalysed by nitrite reductase [NAD(P)H]: nirB.
  Acetaldehyde <=> Acetate. Acetaldehyde + NADP+ + H2O <=> Acetate + NADPH + H+ (R00711, EC 1.2.1.-). Catalysed by aldehyde dehydrogenase: O9K67_00770, O9K67_10965.
  Acetylene <=> Ethylene. Acetylene + Reduced ferredoxin + 2 H+ + ATP + H2O <=> Ethylene + Oxidized ferredoxin + ADP + Orthophosphate (R05496, EC 1.18.6.1). Catalysed by nitrogenase molybdenum-iron protein alpha chain: nifD (O9K67_12970); nitrogenase iron protein NifH: nifH (O9K67_12965); nitrogenase molybdenum-iron protein beta chain: nifK (O9K67_12975).
  Glycolaldehyde <=> Glycolate. Glycolaldehyde + NAD+ + H2O <=> Glycolate + NADH + H+ (R01333, EC 1.2.1.21). Catalysed by lactaldehyde dehydrogenase / glycolaldehyde dehydrogenase: aldA (O9K67_11930).
  Glycolate <=> Glyoxylate. Glycolate + NADP+ <=> Glyoxylate + NADPH + H+ (R00465, EC 1.1.1.79). Catalysed by glyoxylate/hydroxypyruvate/2-ketogluconate reductase: ghrB; glyoxylate/hydroxypyruvate reductase: ghrA.
  (S)-Malate <=> Glyoxylate. (S)-Malate + CoA <=> Acetyl-CoA + H2O + Glyoxylate (R00472, EC 2.3.3.9). Catalysed by malate synthase: aceB (O9K67_23180).
  Pyruvate <=> Phosphoenolpyruvate. ATP + Pyruvate <=> ADP + Phosphoenolpyruvate (R00200, EC 2.7.1.40). Catalysed by pyruvate kinase: pyk (O9K67_10365), pykF (O9K67_13955).
  Pyruvate <=> Acetyl-CoA. Pyruvate + CoA + NAD+ <=> Acetyl-CoA + CO2 + NADH + H+ (R00209, EC 1.2.1.104). Catalysed by pyruvate dehydrogenase E1 component: aceE (O9K67_20550); dihydrolipoyl dehydrogenase: lpdA (O9K67_20540); pyruvate dehydrogenase E2 component (dihydrolipoyllysine-residue acetyltransferase): aceF (O9K67_20545).
  Pyruvate <=> Acetyl-CoA. Acetyl-CoA + Formate <=> CoA + Pyruvate (R00212, EC 2.3.1.54). Catalysed by formate C-acetyltransferase: pflB (O9K67_16160).
  Succinate semialdehyde <=> Succinate. Succinate semialdehyde + NAD+ + H2O <=> Succinate + NADH + H+ (R00713, EC 1.2.1.16, 1.2.1.24). Catalysed by succinate-semialdehyde dehydrogenase / glutarate-semialdehyde dehydrogenase: O9K67_02705; succinate-semialdehyde dehydrogenase: sad (O9K67_13130).

This pathway is Microbial metabolism in diverse environments - Kosakonia oryzendophytica.
KEGG pathway koo01120
Class: Pathway map
